Pathway: Lipopolysaccharide biosynthesis - Legionella pneumophila subsp. pneumophila Philadelphia 1 (serogroup 1)
KEGG pathway lpn00540
Organism: Legionella pneumophila subsp. pneumophila Philadelphia 1 (serogroup 1) (Prokaryotes > Bacteria > other Gammaproteobacteria > Legionella)
Projected from a reference pathway through KEGG orthologs, so not all of it need apply to this organism.
Class: Metabolism > Glycan biosynthesis and metabolism

## KDO2-lipid A biosynthesis, Raetz pathway, LpxL-LpxM type (module M00060, partly present)
Step 1: UDP-N-acetyl-alpha-D-glucosamine => UDP-3-O-(3-hydroxytetradecanoyl)-N-acetylglucosamine. (3R)-3-Hydroxytetradecanoyl-[acyl-carrier protein] + UDP-N-acetyl-alpha-D-glucosamine <=> Acyl-carrier protein + UDP-3-O-(3-hydroxytetradecanoyl)-N-acetylglucosamine (R04567, EC 2.3.1.129). Catalysed by UDP-N-acetylglucosamine acyltransferase: lpxA (lpg0511), lpg2943.
Step 2: UDP-3-O-(3-hydroxytetradecanoyl)-N-acetylglucosamine => UDP-3-O-(3-hydroxytetradecanoyl)-D-glucosamine. UDP-3-O-(3-hydroxytetradecanoyl)-N-acetylglucosamine + H2O <=> UDP-3-O-(3-hydroxytetradecanoyl)-D-glucosamine + Acetate (R04587, EC 3.5.1.108). Catalysed by UDP-3-O-[3-hydroxymyristoyl] N-acetylglucosamine deacetylase: lpxC (lpg2608).
Step 3: UDP-3-O-(3-hydroxytetradecanoyl)-D-glucosamine => UDP-2,3-bis(3-hydroxytetradecanoyl)glucosamine. UDP-3-O-(3-hydroxytetradecanoyl)-D-glucosamine + (3R)-3-Hydroxytetradecanoyl-[acyl-carrier protein] <=> UDP-2,3-bis(3-hydroxytetradecanoyl)glucosamine + Acyl-carrier protein (R04550, EC 2.3.1.191). Catalysed by UDP-3-O-[3-hydroxymyristoyl] glucosamine N-acyltransferase: lpxD (lpg2944), lpg0100, lpxD (lpg0508).
Step 4: UDP-2,3-bis(3-hydroxytetradecanoyl)glucosamine => Lipid X. UDP-2,3-bis(3-hydroxytetradecanoyl)glucosamine + H2O <=> UMP + Lipid X (R04549, EC 3.6.1.54). Catalysed by UDP-2,3-diacylglucosamine hydrolase: lpg1552.
Step 5: UDP-2,3-bis(3-hydroxytetradecanoyl)glucosamine + Lipid X => Lipid A disaccharide. UDP-2,3-bis(3-hydroxytetradecanoyl)glucosamine + Lipid X <=> UDP + Lipid A disaccharide (R04606, EC 2.4.1.182). Catalysed by lipid-A-disaccharide synthase: lpxB (lpg1371), lpxB (lpg2945).
Step 6: Lipid A disaccharide => 2,3,2'3'-Tetrakis(3-hydroxytetradecanoyl)-D-glucosaminyl-1,6-beta-D-glucosamine 1,4'-bisphosphate. ATP + Lipid A disaccharide <=> ADP + 2,3,2'3'-Tetrakis(3-hydroxytetradecanoyl)-D-glucosaminyl-1,6-beta-D-glucosamine 1,4'-bisphosphate (R04657, EC 2.7.1.130). Catalysed by tetraacyldisaccharide 4'-kinase: lpg1818.
Step 7: 2,3,2'3'-Tetrakis(3-hydroxytetradecanoyl)-D-glucosaminyl-1,6-beta-D-glucosamine 1,4'-bisphosphate => 3-Deoxy-D-manno-octulosonyl-lipid IV(A). 2,3,2'3'-Tetrakis(3-hydroxytetradecanoyl)-D-glucosaminyl-1,6-beta-D-glucosamine 1,4'-bisphosphate + CMP-3-deoxy-D-manno-octulosonate <=> 3-Deoxy-D-manno-octulosonyl-lipid IV(A) + CMP (R04658, EC 2.4.99.12). Catalysed by 3-deoxy-D-manno-octulosonic-acid transferase: kdtA (lpg2340).
Step 8: 3-Deoxy-D-manno-octulosonyl-lipid IV(A) => KDO2-lipid IVA. 3-Deoxy-D-manno-octulosonyl-lipid IV(A) + CMP-3-deoxy-D-manno-octulosonate <=> KDO2-lipid IVA + CMP (R05074, EC 2.4.99.13). Catalysed by 3-deoxy-D-manno-octulosonic-acid transferase: kdtA.
Step 9: KDO2-lipid IVA => Lauroyl-KDO2-lipid IV(A). Dodecanoyl-[acyl-carrier protein] + KDO2-lipid IVA <=> Lauroyl-KDO2-lipid IV(A) + Acyl-carrier protein (R05146, EC 2.3.1.241). Catalysed by Kdo2-lipid IVA lauroyltransferase/acyltransferase: waaM (lpg2940), waaM (lpg2941), waaM (lpg0363).
Step 10: Lauroyl-KDO2-lipid IV(A) => KDO2-lipid A. Reaction R05075. No gene is listed for this step.

## Further reactions
  Lipid IIA => Lipid IIB. Palmitoylphosphatidylcholine + Lipid IIA <=> 2-Acyl-sn-glycero-3-phosphocholine + Lipid IIB (R12206, EC 2.3.1.251). Catalysed by lipid IVA palmitoyltransferase: lpg0025.
  2,3,2'3'-Tetrakis(3-hydroxytetradecanoyl)-D-glucosaminyl-1,6-beta-D-glucosamine 1,4'-bisphosphate => Lipid IVB. Palmitoylphosphatidylcholine + 2,3,2'3'-Tetrakis(3-hydroxytetradecanoyl)-D-glucosaminyl-1,6-beta-D-glucosamine 1,4'-bisphosphate <=> 2-Acyl-sn-glycero-3-phosphocholine + Lipid IVB (R12187, EC 2.3.1.251). Catalysed by lipid IVA palmitoyltransferase: lpg0025.
  Deacyl-lipid IVA => Deacyl-lipid IVB. Palmitoylphosphatidylcholine + Deacyl-lipid IVA <=> 2-Acyl-sn-glycero-3-phosphocholine + Deacyl-lipid IVB (R12200, EC 2.3.1.251). Catalysed by lipid IVA palmitoyltransferase: lpg0025.
  KDO2-lipid A => C16-KDO2-lipid A. Palmitoylphosphatidylcholine + KDO2-lipid A <=> 2-Acyl-sn-glycero-3-phosphocholine + C16-KDO2-lipid A (R12211, EC 2.3.1.251). Catalysed by lipid IVA palmitoyltransferase: lpg0025.
  D-Arabinose 5-phosphate => 3-Deoxy-D-manno-octulosonate 8-phosphate. 3-Deoxy-D-manno-octulosonate 8-phosphate + Orthophosphate <=> Phosphoenolpyruvate + D-Arabinose 5-phosphate + H2O (R03254, EC 2.5.1.55). Catalysed by 2-dehydro-3-deoxyphosphooctonate aldolase (KDO 8-P synthase): kdsA (lpg1182).
  3-Deoxy-D-manno-octulosonate 8-phosphate => 3-Deoxy-D-manno-octulosonate. 3-Deoxy-D-manno-octulosonate 8-phosphate + H2O <=> 3-Deoxy-D-manno-octulosonate + Orthophosphate (R03350, EC 3.1.3.45). Catalysed by 3-deoxy-D-manno-octulosonate 8-phosphate phosphatase (KDO 8-P phosphatase): lpg0839.
  3-Deoxy-D-manno-octulosonate => CMP-3-deoxy-D-manno-octulosonate. CTP + 3-Deoxy-D-manno-octulosonate <=> Diphosphate + CMP-3-deoxy-D-manno-octulosonate (R03351, EC 2.7.7.38). Catalysed by 3-deoxy-manno-octulosonate cytidylyltransferase (CMP-KDO synthetase): kdsB (lpg1919).
  Sedoheptulose 7-phosphate <=> D-glycero-beta-D-manno-Heptose 7-phosphate (R05645, EC 5.3.1.28). Catalysed by D-sedoheptulose 7-phosphate isomerase: gmhA (lpg2993).
  D-glycero-beta-D-manno-Heptose 1,7-bisphosphate => D-glycero-beta-D-manno-Heptose 1-phosphate. D-glycero-beta-D-manno-Heptose 1,7-bisphosphate + H2O <=> D-glycero-beta-D-manno-Heptose 1-phosphate + Orthophosphate (R05647, EC 3.1.3.82). Catalysed by D-glycero-D-manno-heptose 1,7-bisphosphate phosphatase: lpg1838.
  Sedoheptulose 7-phosphate <=> D-glycero-alpha-D-manno-Heptose 7-phosphate (R09769, EC 5.3.1.28). Catalysed by D-sedoheptulose 7-phosphate isomerase: gmhA.
  D-glycero-alpha-D-manno-Heptose 1,7-bisphosphate => D-glycero-alpha-D-manno-Heptose 1-phosphate. D-glycero-alpha-D-manno-Heptose 1,7-bisphosphate + H2O <=> D-glycero-alpha-D-manno-Heptose 1-phosphate + Orthophosphate (R09771, EC 3.1.3.83). Catalysed by D-glycero-D-manno-heptose 1,7-bisphosphate phosphatase: lpg1838.
  Octadecanoyl-[acyl-carrier protein] + H. pylori KDO2-lipid IVA <=> Stearoyl-KDO2-lipid IVA + Acyl-carrier protein (R12193, EC 2.3.1.-). Catalysed by Kdo2-lipid IVA lauroyltransferase/acyltransferase: waaM.
  D-Arabinose 5-phosphate <=> D-Ribulose 5-phosphate (R01530, EC 5.3.1.13). Catalysed by arabinose-5-phosphate isomerase: lpg0840.
  3-Deoxy-D-manno-octulosonyl-lipid IV(A) + CMP-3-deoxy-D-manno-octulosonate <=> Di[3-deoxy-D-manno-octulosonyl]-lipid IV(A) + CMP (R06285, EC 2.4.99.13). Catalysed by 3-deoxy-D-manno-octulosonic-acid transferase: kdtA.

## Other genes on the map
  lpg0822: O-antigen biosynthesis protein [K02847; EC 2.4.99.26]
